D-Glutamine and D-glutamate metabolism in Psychromonas ingrahamii 37
Subsystem of KBase model GCF_000015285.1, a genome-scale metabolic model of Psychromonas ingrahamii 37. It holds 3 reactions and 3 genes.
The model file names no subsystems; reactions are grouped by the subsystem or pathway that their identifiers have in BiGG, VMH, KEGG or MetaCyc, so a group may be only a fragment of its pathway.

1. UDP-N-acetylmuramate:L-alanine ligase (ADP-forming) (rxn02286_c0), EC 6.3.2.8
   ATP + L-Alanine + UDP-MurNAc => ADP + Phosphate + H+ + UDP-N-acetylmuramoyl-L-alanine  (cytosol)
   Genes: PING_RS06070
   KEGG R03193

2. UDP-N-acetylmuramoyl-L-alanine:D-glutamate ligase(ADP-forming) (rxn02008_c0), EC 6.3.2.9
   ATP + D-Glutamate + UDP-N-acetylmuramoyl-L-alanine => ADP + Phosphate + H+ + UDP-N-acetylmuramoyl-L-alanyl-D-glutamate  (cytosol)
   Genes: PING_RS06055
   KEGG R02783

3. glutamate racemase (rxn00193_c0), EC 5.1.1.3
   L-Glutamate <=> D-Glutamate  (cytosol)
   Genes: PING_RS03320
   KEGG R00260